# Uracil Degradation III (SMP0470277)

Organism: Shigella dysenteriae Sd197
Category: Metabolite Pathway / Metabolic
Propagated by homology from SMP0002040

## Summary
Uracil is a pyrimidine nucleobase found in RNA, and can be used as a source of nitrogen for E. coli. There are at least three pathways through which uracil is degraded. This one begins with uracil, which originates from purine degradation. The putative monooxygenase enzyme rutA catalyzes the breakdown of uracil into peroxyaminoacrylate, using FMNH2 as a cofactor. Peroxyaminoacrylate is then broken down into both carbamic acid and 3-aminoacrylate following the addition of a water molecule by the putative isochorismatase family protein rutB. Carbamic acid can then spontaneously, with the addition of a hydrogen ion, split into an ammonium ion and a molecule of carbon dioxide. 3-aminoacrylate, on the other hand, is catalyzed by the UPF0076 protein rutC to form 2-aminoacrylic acid. This compound enters into a reaction catalyzed by protein rutD, which adds a water molecule and hydrogen ion and forms malonic semialdehyde with ammonium being a byproduct. Finally, the putative NADH dehydrogenase/NAD(P)H nitroreductase rutE complex converts malonic semialdehyde into hydroxypropionic acid, which is then used to form other necessary chemicals. The ammonium ions produced will be the important source of nitrogen for the bacteria.